# 2-Oxocarboxylic acid metabolism - Mycobacterium liflandii
KEGG pathway mli01210
Organism: Mycobacterium liflandii (Prokaryotes > Bacteria > Actinomycetota > Mycobacterium)
Genes are placed on KEGG's reference pathway by orthology. The organism may not use every step.
Class: Pathway map

2-Oxocarboxylic acids, also called 2-oxo acids and alpha-keto acids, are the most elementary set of metabolites that includes pyruvate (2-oxopropanoate), 2-oxobutanoate, oxaloacetate (2-oxosuccinate) and 2-oxoglutarate. This diagram illustrates the architecture of chain extension and modification reaction modules for 2-oxocarboxylic acids. The chain extension module RM001 is a tricarboxylic pathway where acetyl-CoA derived carbon is used to extend the chain length by one. The chain modification modules RM002 (including RM032) and RM033, together with a reductive amination step (RC00006 or RC00036), generate basic and branched-chain amino acids, respectively. The modification module RM030 is used in the biosynthesis of glucosinolates, a class of plant secondary metabolites, for conversion to oxime followed by addition of thio-glucose moiety. Furthermore, the chain extension from 2-oxoadipate to 2-oxosuberate is followed by coenzyme B biosynthesis in methonogenic archaea.

## Valine/isoleucine biosynthesis, pyruvate => valine / 2-oxobutanoate => isoleucine (module M00019, complete in this genome)
Step 1: Pyruvate => (S)-2-Acetolactate. (S)-2-Acetolactate + CO2 <=> 2 Pyruvate (R00226, EC 2.2.1.6). Catalysed by acetolactate synthase I/II/III large subunit: ilvB1_1 (MULP_01626), ilvB1 (MULP_01862), ilvB1_3 (MULP_03288), ilvB1_2 (MULP_03513), ilvX (MULP_05245); acetolactate synthase I/III small subunit: ilvH (MULP_01863).
Step 2: (S)-2-Acetolactate <=> 3-Hydroxy-3-methyl-2-oxobutanoic acid (R05071, EC 1.1.1.86). Catalysed by ketol-acid reductoisomerase: ilvC (MULP_01864).
Step 3: 3-Hydroxy-3-methyl-2-oxobutanoic acid => (R)-2,3-Dihydroxy-3-methylbutanoate. (R)-2,3-Dihydroxy-3-methylbutanoate + NADP+ <=> 3-Hydroxy-3-methyl-2-oxobutanoic acid + NADPH + H+ (R04440, EC 1.1.1.86). Catalysed by ketol-acid reductoisomerase: ilvC.
Alternative to steps 2-3: (S)-2-Acetolactate => (R)-2,3-Dihydroxy-3-methylbutanoate. (R)-2,3-Dihydroxy-3-methylbutanoate + NADP+ <=> (S)-2-Acetolactate + NADPH + H+ (R04439, EC 1.1.1.86). Catalysed by ketol-acid reductoisomerase: ilvC.
Step 4: (R)-2,3-Dihydroxy-3-methylbutanoate => 3-Methyl-2-oxobutanoic acid. (R)-2,3-Dihydroxy-3-methylbutanoate <=> 3-Methyl-2-oxobutanoic acid + H2O (R04441, EC 4.2.1.9). Catalysed by dihydroxy-acid dehydratase: ilvD (MULP_00422).
Step 5: 3-Methyl-2-oxobutanoic acid <=> L-Valine. L-Valine + 2-Oxoglutarate <=> 3-Methyl-2-oxobutanoic acid + L-Glutamate (R01214, EC 2.6.1.42). Catalysed by branched-chain amino acid aminotransferase: ilvE (MULP_03487).
Step 6: New starting compound: 2-Oxobutanoate => (S)-2-Aceto-2-hydroxybutanoate. Pyruvate + 2-Oxobutanoate <=> (S)-2-Aceto-2-hydroxybutanoate + CO2 (R08648, EC 2.2.1.6). Catalysed by acetolactate synthase I/II/III large subunit: ilvB1_1, ilvB1, ilvB1_3, ilvB1_2, ilvX; acetolactate synthase I/III small subunit: ilvH.
Step 7: (S)-2-Aceto-2-hydroxybutanoate <=> (R)-3-Hydroxy-3-methyl-2-oxopentanoate (R05069, EC 1.1.1.86). Catalysed by ketol-acid reductoisomerase: ilvC.
Step 8: (R)-3-Hydroxy-3-methyl-2-oxopentanoate => (R)-2,3-Dihydroxy-3-methylpentanoate. (R)-2,3-Dihydroxy-3-methylpentanoate + NADP+ <=> (R)-3-Hydroxy-3-methyl-2-oxopentanoate + NADPH + H+ (R05068, EC 1.1.1.86). Catalysed by ketol-acid reductoisomerase: ilvC.
Step 9: (R)-2,3-Dihydroxy-3-methylpentanoate => (S)-3-Methyl-2-oxopentanoic acid. (R)-2,3-Dihydroxy-3-methylpentanoate <=> (S)-3-Methyl-2-oxopentanoic acid + H2O (R05070, EC 4.2.1.9). Catalysed by dihydroxy-acid dehydratase: ilvD.
Step 10: (S)-3-Methyl-2-oxopentanoic acid <=> L-Isoleucine. L-Isoleucine + 2-Oxoglutarate <=> (S)-3-Methyl-2-oxopentanoic acid + L-Glutamate (R02199, EC 2.6.1.42). Catalysed by branched-chain amino acid aminotransferase: ilvE.

## Citrate cycle, first carbon oxidation, oxaloacetate => 2-oxoglutarate (module M00010, complete in this genome)
Step 1: Oxaloacetate + Acetyl-CoA => Citrate. Citrate + CoA <=> Acetyl-CoA + H2O + Oxaloacetate (R00351, EC 2.3.3.1, 2.3.3.5). Catalysed by citrate synthase: gltA1 (MULP_01552), gltA2 (MULP_04855), citA (MULP_04858).
Step 2: Citrate => Isocitrate. Citrate <=> cis-Aconitate + H2O (R01325, EC 4.2.1.3). Catalysed by aconitate hydratase: acn (MULP_03326). Then: Isocitrate <=> cis-Aconitate + H2O (R01900, EC 4.2.1.3). Catalysed by aconitate hydratase: acn. Alternatively: Citrate <=> Isocitrate (R01324, EC 4.2.1.3). Catalysed by aconitate hydratase: acn.
Step 3: Isocitrate => 2-Oxoglutarate. Isocitrate + NADP+ <=> Oxalosuccinate + NADPH + H+ (R01899, EC 1.1.1.42). Catalysed by isocitrate dehydrogenase: icd2 (MULP_00143), icd (MULP_01336). Then: Oxalosuccinate <=> 2-Oxoglutarate + CO2 (R00268, EC 1.1.1.42). Catalysed by isocitrate dehydrogenase: icd2, icd. Alternatively: Isocitrate + NADP+ <=> 2-Oxoglutarate + CO2 + NADPH + H+ (R00267, EC 1.1.1.42). Catalysed by isocitrate dehydrogenase: icd2, icd.

## Ornithine biosynthesis, glutamate => ornithine (module M00028, complete in this genome)
Step 1: L-Glutamate => N-Acetyl-L-glutamate. Acetyl-CoA + L-Glutamate <=> CoA + N-Acetyl-L-glutamate (R00259, EC 2.3.1.1). Catalysed by amino-acid N-acetyltransferase: MULP_02134; glutamate N-acetyltransferase / amino-acid N-acetyltransferase: argJ (MULP_03148); N-acetylglutamate synthase: MULP_00746.
Step 2: N-Acetyl-L-glutamate => N-Acetyl-L-glutamate 5-phosphate. ATP + N-Acetyl-L-glutamate <=> ADP + N-Acetyl-L-glutamate 5-phosphate (R02649, EC 2.7.2.8). Catalysed by acetylglutamate kinase: argB (MULP_03147).
Step 3: N-Acetyl-L-glutamate 5-phosphate => N-Acetyl-L-glutamate 5-semialdehyde. N-Acetyl-L-glutamate 5-semialdehyde + Orthophosphate + NADP+ <=> N-Acetyl-L-glutamate 5-phosphate + NADPH + H+ (R03443, EC 1.2.1.38). Catalysed by N-acetyl-gamma-glutamyl-phosphate reductase: argC (MULP_03149).
Step 4: N-Acetyl-L-glutamate 5-semialdehyde => N-Acetylornithine. N-Acetylornithine + 2-Oxoglutarate <=> N-Acetyl-L-glutamate 5-semialdehyde + L-Glutamate (R02283, EC 2.6.1.11). Catalysed by acetylornithine/N-succinyldiaminopimelate aminotransferase: argD (MULP_03146).
Step 5: N-Acetylornithine => L-Ornithine. N-Acetylornithine + L-Glutamate <=> L-Ornithine + N-Acetyl-L-glutamate (R02282, EC 2.3.1.35). Catalysed by glutamate N-acetyltransferase / amino-acid N-acetyltransferase: argJ.

## Leucine biosynthesis, 2-oxoisovalerate => 2-oxoisocaproate (module M00432, complete in this genome)
Step 1: 3-Methyl-2-oxobutanoic acid + Acetyl-CoA => alpha-Isopropylmalate. alpha-Isopropylmalate + CoA <=> Acetyl-CoA + 3-Methyl-2-oxobutanoic acid + H2O (R01213, EC 2.3.3.13). Catalysed by 2-isopropylmalate synthase: leuA (MULP_05506).
Step 2: alpha-Isopropylmalate => (2R,3S)-3-Isopropylmalate. alpha-Isopropylmalate <=> 2-Isopropylmaleate + H2O (R03968, EC 4.2.1.33). Catalysed by 3-isopropylmalate/(R)-2-methylmalate dehydratase large subunit: leuC (MULP_01882); 3-isopropylmalate/(R)-2-methylmalate dehydratase small subunit: leuD (MULP_01883). Then: (2R,3S)-3-Isopropylmalate <=> 2-Isopropylmaleate + H2O (R04001, EC 4.2.1.33). Catalysed by 3-isopropylmalate/(R)-2-methylmalate dehydratase large subunit: leuC; 3-isopropylmalate/(R)-2-methylmalate dehydratase small subunit: leuD.
Step 3: (2R,3S)-3-Isopropylmalate => 4-Methyl-2-oxopentanoate. (2R,3S)-3-Isopropylmalate + NAD+ <=> (2S)-2-Isopropyl-3-oxosuccinate + NADH + H+ (R04426, EC 1.1.1.85). Catalysed by 3-isopropylmalate dehydrogenase: leuB (MULP_01868). Then: 4-Methyl-2-oxopentanoate + CO2 <=> (2S)-2-Isopropyl-3-oxosuccinate (R01652). Non-enzymatic.

## Pyruvate oxidation, pyruvate => acetyl-CoA (module M00307, complete in this genome)
Step 1: Pyruvate + Thiamin diphosphate => 2-(alpha-Hydroxyethyl)thiamine diphosphate. Pyruvate + Thiamin diphosphate <=> 2-(alpha-Hydroxyethyl)thiamine diphosphate + CO2 (R00014, EC 1.2.4.1, 2.2.1.6). Catalysed by pyruvate dehydrogenase E1 component subunit alpha: MULP_03739; pyruvate dehydrogenase E1 component subunit beta: MULP_03740; pyruvate dehydrogenase E1 component: aceE (MULP_03595), aceE_1 (MULP_04211); acetolactate synthase I/II/III large subunit: ilvB1_1, ilvB1, ilvB1_3, ilvB1_2, ilvX; acetolactate synthase I/III small subunit: ilvH.
Step 2: 2-(alpha-Hydroxyethyl)thiamine diphosphate + Enzyme N6-(lipoyl)lysine <=> [Dihydrolipoyllysine-residue acetyltransferase] S-acetyldihydrolipoyllysine + Thiamin diphosphate (R03270, EC 1.2.4.1). Catalysed by pyruvate dehydrogenase E1 component subunit alpha: MULP_03739; pyruvate dehydrogenase E1 component subunit beta: MULP_03740; pyruvate dehydrogenase E1 component: aceE, aceE_1.
Step 3: [Dihydrolipoyllysine-residue acetyltransferase] S-acetyldihydrolipoyllysine => Acetyl-CoA + Enzyme N6-(dihydrolipoyl)lysine. Acetyl-CoA + Enzyme N6-(dihydrolipoyl)lysine <=> CoA + [Dihydrolipoyllysine-residue acetyltransferase] S-acetyldihydrolipoyllysine (R02569, EC 2.3.1.12). Catalysed by pyruvate dehydrogenase E2 component (dihydrolipoyllysine-residue acetyltransferase): sucB (MULP_03493), MULP_03741.
Alternative to steps 1-3: Pyruvate => Acetyl-CoA. Pyruvate + CoA + NAD+ <=> Acetyl-CoA + CO2 + NADH + H+ (R00209, EC 1.2.1.104). Catalysed by pyruvate dehydrogenase E1 component subunit alpha: MULP_03739; pyruvate dehydrogenase E1 component subunit beta: MULP_03740; pyruvate dehydrogenase E1 component: aceE, aceE_1; dihydrolipoyl dehydrogenase: lpd (MULP_00791); pyruvate dehydrogenase E2 component (dihydrolipoyllysine-residue acetyltransferase): sucB, MULP_03741. Alternatively: 2 Reduced ferredoxin + Acetyl-CoA + CO2 + 2 H+ <=> 2 Oxidized ferredoxin + Pyruvate + CoA (R01196, EC 1.2.7.1, 1.2.7.11). Catalysed by 2-oxoglutarate/2-oxoacid ferredoxin oxidoreductase subunit alpha: porA (MULP_04040); 2-oxoglutarate/2-oxoacid ferredoxin oxidoreductase subunit beta: porB (MULP_04039); pyruvate-ferredoxin/flavodoxin oxidoreductase: MULP_03672. Alternatively: Pyruvate + CoA + Oxidized flavodoxin <=> Acetyl-CoA + CO2 + Reduced flavodoxin (R10866, EC 1.2.8.1). Catalysed by pyruvate-ferredoxin/flavodoxin oxidoreductase: MULP_03672.
Step 4: Enzyme N6-(dihydrolipoyl)lysine => Enzyme N6-(lipoyl)lysine. Enzyme N6-(dihydrolipoyl)lysine + NAD+ <=> Enzyme N6-(lipoyl)lysine + NADH + H+ (R07618, EC 1.8.1.4). Catalysed by dihydrolipoyl dehydrogenase: lpd.

## Ectoine biosynthesis, aspartate => ectoine (module M00033, partly present)
Step 1: L-Aspartate => 4-Phospho-L-aspartate. ATP + L-Aspartate <=> ADP + 4-Phospho-L-aspartate (R00480, EC 2.7.2.4). Catalysed by aspartate kinase: ask (MULP_05501).
Step 2: 4-Phospho-L-aspartate => L-Aspartate 4-semialdehyde. L-Aspartate 4-semialdehyde + Orthophosphate + NADP+ <=> 4-Phospho-L-aspartate + NADPH + H+ (R02291, EC 1.2.1.11). Catalysed by aspartate-semialdehyde dehydrogenase: asd (MULP_05500).
Step 3: L-Aspartate 4-semialdehyde => L-2,4-Diaminobutanoate. L-Glutamate + L-Aspartate 4-semialdehyde <=> 2-Oxoglutarate + L-2,4-Diaminobutanoate (R06977, EC 2.6.1.76). Catalysed by diaminobutyrate-2-oxoglutarate transaminase: gabT_2 (MULP_00152).
Step 4: L-2,4-Diaminobutanoate => N(gamma)-Acetyldiaminobutyrate. Reaction R06978. No gene is listed for this step.
Step 5: N(gamma)-Acetyldiaminobutyrate => Ectoine. Reaction R06979. No gene is listed for this step.

## Isoleucine biosynthesis, pyruvate => 2-oxobutanoate (module M00535, partly present)
Step 1: Pyruvate => (R)-2-Methylmalate. Reaction R07399. No gene is listed for this step.
Step 2: (R)-2-Methylmalate => 2-Methylmaleate. (R)-2-Methylmalate <=> 2-Methylmaleate + H2O (R03896, EC 4.2.1.35). Catalysed by 3-isopropylmalate/(R)-2-methylmalate dehydratase large subunit: leuC; 3-isopropylmalate/(R)-2-methylmalate dehydratase small subunit: leuD.
Step 3: 2-Methylmaleate => D-erythro-3-Methylmalate. 2-Methylmaleate + H2O <=> D-erythro-3-Methylmalate (R03898, EC 4.2.1.35). Catalysed by 3-isopropylmalate/(R)-2-methylmalate dehydratase large subunit: leuC; 3-isopropylmalate/(R)-2-methylmalate dehydratase small subunit: leuD.
Step 4: D-erythro-3-Methylmalate => 2-Oxobutanoate. 2-Oxobutanoate + CO2 + NADH + H+ <=> D-erythro-3-Methylmalate + NAD+ (R00994, EC 1.1.1.85). Catalysed by 3-isopropylmalate dehydrogenase: leuB.

## Further reactions
2-Oxoglutarate <=> L-Glutamate. L-Alanine + 2-Oxoglutarate <=> Pyruvate + L-Glutamate (R00258, EC 2.6.1.2). Catalysed by alanine-synthesizing transaminase: aspC (MULP_00603).
2-Oxoglutarate => Succinyl-CoA. 2 Reduced ferredoxin + Succinyl-CoA + CO2 + 2 H+ <=> 2 Oxidized ferredoxin + 2-Oxoglutarate + CoA (R01197, EC 1.2.7.11, 1.2.7.3). Catalysed by 2-oxoglutarate/2-oxoacid ferredoxin oxidoreductase subunit alpha: porA; 2-oxoglutarate/2-oxoacid ferredoxin oxidoreductase subunit beta: porB.
2-Oxoglutarate => Succinyl-CoA. 2-Oxoglutarate + CoA + NAD+ <=> Succinyl-CoA + CO2 + NADH + H+ (R08549, EC 1.2.1.105). Catalysed by dihydrolipoyl dehydrogenase: lpd; multifunctional 2-oxoglutarate metabolism enzyme: kgd (MULP_04368).
2-Oxoadipate => Glutaryl-CoA. 2-Oxoadipate + CoA + NAD+ <=> Glutaryl-CoA + CO2 + NADH + H+ (R01933, EC 1.2.1.-). Catalysed by dihydrolipoyl dehydrogenase: lpd.
(S)-2-Acetolactate => (R)-Acetoin. (S)-2-Acetolactate <=> (R)-Acetoin + CO2 (R02948, EC 4.1.1.5). Catalysed by acetolactate decarboxylase: MULP_01625.
3-Methyl-2-oxobutanoic acid => 2-Methylpropanoyl-CoA. 3-Methyl-2-oxobutanoic acid + CoA + NAD+ <=> 2-Methylpropanoyl-CoA + CO2 + NADH + H+ (R01210, EC 1.2.1.25). Catalysed by 2-oxoisovalerate dehydrogenase E1 component subunit alpha: pdhA (MULP_04090); 2-oxoisovalerate dehydrogenase E1 component subunit beta: pdhB (MULP_04089); dihydrolipoyl dehydrogenase: lpd; 2-oxoisovalerate dehydrogenase E2 component (dihydrolipoyl transacylase): pdhC (MULP_04088).
2-Oxobutanoate <=> (S)-2-Aminobutanoate. (S)-2-Aminobutanoate + 2-Oxoglutarate <=> 2-Oxobutanoate + L-Glutamate (R10991, EC 2.6.1.42). Catalysed by branched-chain amino acid aminotransferase: ilvE.
(S)-3-Methyl-2-oxopentanoic acid => (S)-2-Methylbutanoyl-CoA. (S)-3-Methyl-2-oxopentanoic acid + CoA + NAD+ <=> (S)-2-Methylbutanoyl-CoA + CO2 + NADH + H+ (R03171, EC 1.2.1.25). Catalysed by 2-oxoisovalerate dehydrogenase E1 component subunit alpha: pdhA; 2-oxoisovalerate dehydrogenase E1 component subunit beta: pdhB; dihydrolipoyl dehydrogenase: lpd; 2-oxoisovalerate dehydrogenase E2 component (dihydrolipoyl transacylase): pdhC.
alpha-Isopropylmalate => (2R,3S)-3-Isopropylmalate. (2R,3S)-3-Isopropylmalate <=> alpha-Isopropylmalate (R10170, EC 4.2.1.33). Catalysed by 3-isopropylmalate/(R)-2-methylmalate dehydratase large subunit: leuC; 3-isopropylmalate/(R)-2-methylmalate dehydratase small subunit: leuD.
(2R,3S)-3-Isopropylmalate => 4-Methyl-2-oxopentanoate. (2R,3S)-3-Isopropylmalate + NAD+ <=> 4-Methyl-2-oxopentanoate + CO2 + NADH + H+ (R10052, EC 1.1.1.85). Catalysed by 3-isopropylmalate dehydrogenase: leuB.
4-Methyl-2-oxopentanoate <=> L-Leucine. L-Leucine + 2-Oxoglutarate <=> 4-Methyl-2-oxopentanoate + L-Glutamate (R01090, EC 2.6.1.42). Catalysed by branched-chain amino acid aminotransferase: ilvE.
4-Methyl-2-oxopentanoate => 3-Methylbutanoyl-CoA. 4-Methyl-2-oxopentanoate + CoA + NAD+ <=> 3-Methylbutanoyl-CoA + CO2 + NADH + H+ (R01651, EC 1.2.1.25). Catalysed by 2-oxoisovalerate dehydrogenase E1 component subunit alpha: pdhA; 2-oxoisovalerate dehydrogenase E1 component subunit beta: pdhB; dihydrolipoyl dehydrogenase: lpd; 2-oxoisovalerate dehydrogenase E2 component (dihydrolipoyl transacylase): pdhC.
2-(2'-Methylthio)ethylmalic acid <=> 3-(2'-Methylthio)ethylmalic acid (R08620, EC 4.2.1.170). Catalysed by 3-isopropylmalate/(R)-2-methylmalate dehydratase large subunit: leuC.
Links 2-Oxo-5-methylthiopentanoic acid and Homomethionine. 2-Oxo-5-methylthiopentanoic acid + L-Amino acid <=> Homomethionine + 2-Oxo acid (R08622, EC 2.6.1.-). Catalysed by branched-chain amino acid aminotransferase: ilvE.
2-(3'-Methylthio)propylmalic acid <=> 3-(3'-Methylthio)propylmalic acid (R08624, EC 4.2.1.170). Catalysed by 3-isopropylmalate/(R)-2-methylmalate dehydratase large subunit: leuC.
Links 2-Oxo-6-methylthiohexanoic acid and Dihomomethionine. 2-Oxo-6-methylthiohexanoic acid + L-Amino acid <=> Dihomomethionine + 2-Oxo acid (R08626, EC 2.6.1.-). Catalysed by branched-chain amino acid aminotransferase: ilvE.
2-(4'-Methylthio)butylmalic acid <=> 3-(4'-Methylthio)butylmalic acid (R08628, EC 4.2.1.170). Catalysed by 3-isopropylmalate/(R)-2-methylmalate dehydratase large subunit: leuC.
2-(5'-Methylthio)pentylmalic acid <=> 3-(5'-Methylthio)pentylmalic acid (R08634, EC 4.2.1.170). Catalysed by 3-isopropylmalate/(R)-2-methylmalate dehydratase large subunit: leuC.
2-(6'-Methylthio)hexylmalic acid <=> 3-(6'-Methylthio)hexylmalic acid (R08641, EC 4.2.1.170). Catalysed by 3-isopropylmalate/(R)-2-methylmalate dehydratase large subunit: leuC.
2-(7'-Methylthio)heptylmalic acid <=> 3-(7'-Methylthio)heptylmalic acid (R08645, EC 4.2.1.170). Catalysed by 3-isopropylmalate/(R)-2-methylmalate dehydratase large subunit: leuC.

## Modules complete in this genome
Valine/isoleucine biosynthesis, pyruvate => valine / 2-oxobutanoate => isoleucine (M00019)
Ornithine biosynthesis, glutamate => ornithine (M00028)
Citrate cycle, first carbon oxidation, oxaloacetate => 2-oxoglutarate (M00010)
Citrate cycle, second carbon oxidation, 2-oxoglutarate => oxaloacetate (M00011)
Leucine biosynthesis, 2-oxoisovalerate => 2-oxoisocaproate (M00432)
Pyruvate oxidation, pyruvate => acetyl-CoA (M00307)
